# Cardiolipin Biosynthesis CL(20:3(11Z,14Z,17Z)/18:4(6Z,9Z,12Z,15Z)/18:2(9Z,12Z)/18:0) (SMP0244146)

Organism: Homo sapiens
Category: Metabolite Pathway / Metabolic

## Description
Cardiolipin (CL) is an important component of the inner mitochondrial membrane where it constitutes about 20% of the total lipid composition. It is essential for the optimal function of numerous enzymes that are involved in mitochondrial energy metabolism (Wikipedia). Cardiolipin biosynthesis occurs mainly in the mitochondria, but there also exists an alternative synthesis route for CDP-diacylglycerol that takes place in the endoplasmic reticulum. This second route may supplement this pathway. All membrane-localized enzymes are coloured dark green in the image. First, dihydroxyacetone phosphate (or glycerone phosphate) from glycolysis is used by the cytosolic enzyme glycerol-3-phosphate dehydrogenase [NAD(+)] to synthesize sn-glycerol 3-phosphate. Second, the mitochondrial outer membrane enzyme glycerol-3-phosphate acyltransferase esterifies an acyl-group to the sn-1 position of sn-glycerol 3-phosphate to form 1-acyl-sn-glycerol 3-phosphate (lysophosphatidic acid or LPA). Third, the enzyme 1-acyl-sn-glycerol-3-phosphate acyltransferase converts LPA into phosphatidic acid (PA or 1,2-diacyl-sn-glycerol 3-phosphate) by esterifying an acyl-group to the sn-2 position of the glycerol backbone. PA is then transferred to the inner mitochondrial membrane to continue cardiolipin synthesis. Fourth, magnesium-dependent phosphatidate cytidylyltransferase catalyzes the conversion of PA into CDP-diacylglycerol. Fifth, CDP-diacylglycerol--glycerol-3-phosphate 3-phosphatidyltransferase synthesizes phosphatidylglycerophosphate (PGP). Sixth, phosphatidylglycerophosphatase and protein-tyrosine phosphatase dephosphorylates PGP to form phosphatidylglycerol (PG). Last, cardiolipin synthase catalyzes the synthesis of cardiolipin by transferring a phosphatidyl group from a second CDP-diacylglycerol to PG. It requires a divalent metal cation cofactor.

## Reactions among these elements
1. Dihydroxyacetone phosphate + NADH => Glycerol 3-phosphate + NAD; enzyme: Glycerol-3-phosphate dehydrogenase [NAD(+)], cytoplasmic (GPD1)

## Proteins
Glycerol-3-phosphate dehydrogenase [NAD(+)], cytoplasmic (GPD1, P21695); 1-Acyl-sn-glycerol-3-phosphate acyltransferase epsilon (AGPAT5, Q9NUQ2); Phosphatidate cytidylyltransferase 2 (CDS2, O95674); CDP-diacylglycerol--glycerol-3-phosphate 3-phosphatidyltransferase, mitochondrial (PGS1, Q32NB8); Phosphatidylglycerophosphatase and protein-tyrosine phosphatase 1 (PTPMT1, Q8WUK0); Cardiolipin synthase (CRLS1, Q9UJA2); Glycerol-3-phosphate acyltransferase

## Genes in the diagram
GPAM

## Metabolites
CDP-DG(18:2(9Z,12Z)/18:0); Coenzyme A; Cytidine monophosphate; Cytidine triphosphate; Dihydroxyacetone phosphate; Eicosatrienoyl-CoA; Glycerol 3-phosphate; Hydrogen Ion; NAD; NADH; PG(16:0/16:0); Phosphate; Pyrophosphate; Stearidonoyl-CoA; Water

## References
PMID 16678169, PMID 21173190, PMID 22409430, PMID 16460752, PMID 24549054, PMID 7772607, PMID 14702039, PMID 17974005